AGORA 1.03 Ureaplasma parvum serovar 1 str. ATCC 27813, a genome-scale metabolic model of Ureaplasma parvum serovar 1 str. ATCC 27813: subsystems with one or two reactions

1. asparagine synthetase, EC 6.3.1.1, 6.3.5.4
   L-aspartate(1-) + ATP + Ammonium -> AMP + L-asparagine + H+ + Diphosphate  (cytosol)
   Genes: 515608.3.peg.577
Subsystem: Alanine and aspartate metabolism

1. Dimethylallyltranstransferase, EC 2.5.1.1
   Dimethylallyl diphosphate + Isopentenyl diphosphate -> Geranyl diphosphate + Diphosphate  (cytosol)
   Genes: unknown gene
2. Geranyltranstransferase, EC 2.5.1.10
   Geranyl diphosphate + Isopentenyl diphosphate -> Farnesyl diphosphate + Diphosphate  (cytosol)
   Genes: unknown gene
Subsystem: Cholesterol metabolism

1. D-Fructose 1-Phosphate D-Glyceraldehyde-3-Phosphate-Lyase, EC 4.1.2.13
   D-Fructose 1-phosphate <-> Dihydroxyacetone phosphate + D-Glyceraldehyde  (cytosol)
   Genes: g.1887.peg.446 or g.1887.peg.230
2. UTP:D-Fructose-6-Phosphate 1-Phosphotransferase
   D-Fructose 6-phosphate + UTP -> D-Fructose 1,6-bisphosphate + H+ + UDP  (cytosol)
   Genes: g.1887.peg.397
Subsystem: Fructose and mannose metabolism

1. Ferredoxin--nitrite reductase (EC 1.7.7.1)
   6 Oxidized ferredoxin + 4 H2O + 2 Ammonium <-> 6 Reduced ferredoxin + 4 H+ + 2 Nitrite  (cytosol)
   Genes: unknown gene
2. Nitrogenase
   16 ATP + 8 Reduced ferredoxin + 16 H2O + 2 Nitrogen -> 16 ADP + 8 Oxidized ferredoxin + 2 Hydrogen + 12 H+ + 4 Ammonium + 16 phosphate  (cytosol)
   Genes: unknown gene
Subsystem: Nitrogen metabolism

1. 3 phospho D glyceroyl phosphate alpha D glucose 1 phosphate 6 phosphotransferase
   3-Phospho-D-glyceroyl phosphate + D-Glucose 1-phosphate <-> 3-Phospho-D-glycerate + Alpha-D-Glucose 1,6-bisphosphate  (cytosol)
   Genes: g.1887.peg.464
Subsystem: Starch and sucrose metabolism

1. L-Glutamate 5-Semialdehyde Dehydratase (Spontaneous)
   L-Glutamate 5-semialdehyde -> 1-Pyrroline-5-carboxylate + H2O + H+  (cytosol)
   Genes: unknown gene
Subsystem: Urea cycle

1. Glycine Hydroxymethyltransferase, Reversible, EC 2.1.2.1
   L-serine + 5,6,7,8-Tetrahydrofolate <-> Glycine + H2O + 5,10-Methylenetetrahydrofolate  (cytosol)
   Genes: unknown gene
Subsystem: Glycine, serine, alanine, and threonine metabolism

1. Glutamyl-tRNA synthetase, EC 6.1.1, 6.1.1.17, 6.1.1.24
   ATP + L-glutamate(1-) + tRNA (Glu) -> AMP + L-Glutamyl-tRNA(Glu) + Diphosphate  (cytosol)
   Genes: g.1887.peg.78
Subsystem: tRNA Charging

1. Carboxylic Acid Dissociation
   CO2 + H2O <-> H+ + Bicarbonate  (cytosol)
2. Inorganic Triphosphatase, EC 3.6.1.25
   H2O + triphosphate(5-) -> H+ + phosphate + Diphosphate  (cytosol)
Subsystem: Miscellaneous

1. Isopentenyl-Diphosphate D-Isomerase, EC 5.3.3.2
   Isopentenyl diphosphate <-> Dimethylallyl diphosphate  (cytosol)
   Genes: unknown gene
Subsystem: Squalene and cholesterol synthesis

1. 3-deoxy-manno-octulosonate cytidylyltransferase, EC 2.7.7.38
   CTP + 3-Deoxy-D-manno-2-octulosonate -> CMP-3-deoxy-D-manno-octulosonate + Diphosphate  (cytosol)
   Genes: g.1887.peg.354
Subsystem: Lipopolysaccharide biosynthesis

1. Phosphoglycolate Phosphatase, EC 3.1.3.18
   2-phosphonatoglycolate(3-) + H2O -> glycolate + phosphate  (cytosol)
   Genes: g.1887.peg.156
Subsystem: Glyoxylate and dicarboxylate metabolism

1. Pyridoxine biosynthesis glutamine amidotransferase
   Glyceraldehyde 3-phosphate + L-glutamine + D-ribulose 5-phosphate(2-) -> L-glutamate(1-) + 3 H2O + H+ + phosphate + Pyridoxal 5-phosphate  (cytosol)
   Genes: unknown gene
Subsystem: Vitamin B6 metabolism

1. Inorganic Diphosphatase, EC 3.6.1.1
   H2O + Diphosphate -> H+ + 2 phosphate  (cytosol)
   Genes: g.1887.peg.350
Subsystem: Oxidative phosphorylation

1. Phosphate acetyltransferase, EC 2.3.1.222, 2.3.1.8
   phosphate + Propanoyl-CoA -> CoA + Propanoyl phosphate  (cytosol)
   Genes: g.1887.peg.469
2. Propionate kinase, EC 2.7.2.15
   ADP + Propanoyl phosphate <-> ATP + propionate  (cytosol)
   Genes: g.1887.peg.225
Subsystem: Propanoate metabolism

1. L-ribulose-5-phosphate 3-epimerase
   L-Ribulose 5-phosphate <-> L-Xylulose 5-phosphate  (cytosol)
   Genes: 515608.3.peg.83
Subsystem: Pentose and glucuronate interconversions

1. hydrogen peroxide reductase (thioredoxin), EC 1.11.1.15, 1.11.1.16
   Hydrogen peroxide + Reduced thioredoxin -> 2 H2O + Oxidized thioredoxin  (cytosol)
   Genes: g.1887.peg.455
Subsystem: ROS detoxification

1. thiamin diphosphatase, EC 3.1.3.2
   2 H2O + Thiamine diphosphate -> H+ + 2 phosphate + Thiamin  (cytosol)
   Genes: unknown gene
2. Thiamin Pyrophosphokinase (Ec 2.7.6.2)
   ATP + Thiamin -> AMP + H+ + Thiamine diphosphate  (cytosol)
Subsystem: Thiamine metabolism

1. Thioredoxin reductase (EC 1.8.1.9)
   H+ + NADPH + Oxidized thioredoxin <-> NADP+ + Reduced thioredoxin  (cytosol)
   Genes: g.1887.peg.521
Subsystem: Sulfur metabolism

1. UDP-N-Acetylglucosamine Diphosphorylase, EC 2.7.7.23
   N-Acetyl-D-glucosamine 1-phosphate + H+ + UTP -> Diphosphate + UDP-N-acetyl-alpha-D-glucosamine(2-)  (cytosol)
Subsystem: Aminosugar metabolism